Pathway: Metabolic pathways - Neisseria meningitidis M01-240355 (serogroup B) (part 1 of 6)
KEGG pathway nms01100
Organism: Neisseria meningitidis M01-240355 (serogroup B) (Prokaryotes > Bacteria > Betaproteobacteria > Neisseria)
Genes are placed on KEGG's reference pathway by orthology. The organism may not use every step.
Class: Pathway map

[Fatty acid biosynthesis, elongation (module M00083, complete in this genome)]
1) Acetyl-[acyl-carrier protein] + Malonyl-[acyl-carrier protein] <=> Acetoacetyl-[acp]. Acetyl-[acyl-carrier protein] + Malonyl-[acyl-carrier protein] <=> Acetoacetyl-[acp] + CO2 + Acyl-carrier protein (R04355, EC 2.3.1.179). Catalysed by 3-oxoacyl-[acyl-carrier-protein] synthase II: fabF (NMBM01240355_0227), NMBM01240355_1626.
2) Acetoacetyl-[acp] <=> (3R)-3-Hydroxybutanoyl-[acyl-carrier protein]. (3R)-3-Hydroxybutanoyl-[acyl-carrier protein] + NADP+ <=> Acetoacetyl-[acp] + NADPH + H+ (R04533, EC 1.1.1.100). Catalysed by 3-oxoacyl-[acyl-carrier protein] reductase: fabG (NMBM01240355_1849).
3) (3R)-3-Hydroxybutanoyl-[acyl-carrier protein] <=> But-2-enoyl-[acyl-carrier protein]. (3R)-3-Hydroxybutanoyl-[acyl-carrier protein] <=> But-2-enoyl-[acyl-carrier protein] + H2O (R04428, EC 4.2.1.59). Catalysed by 3-hydroxyacyl-[acyl-carrier-protein] dehydratase: fabZ (NMBM01240355_0182).
4) But-2-enoyl-[acyl-carrier protein] <=> Butyryl-[acp]. Butyryl-[acp] + NAD+ <=> But-2-enoyl-[acyl-carrier protein] + NADH + H+ (R04429, EC 1.3.1.9). Catalysed by enoyl-[acyl-carrier protein] reductase I: NMBM01240355_0346. Alternatively: Butyryl-[acp] + NADP+ <=> But-2-enoyl-[acyl-carrier protein] + NADPH + H+ (R04430, EC 1.3.1.10). Catalysed by enoyl-[acyl-carrier protein] reductase I: NMBM01240355_0346.
5) Butyryl-[acp] + Malonyl-[acyl-carrier protein] <=> 3-Oxohexanoyl-[acp]. Butyryl-[acp] + Malonyl-[acyl-carrier protein] <=> 3-Oxohexanoyl-[acp] + CO2 + Acyl-carrier protein (R04952, EC 2.3.1.179). Catalysed by 3-oxoacyl-[acyl-carrier-protein] synthase II: fabF, NMBM01240355_1626.
6) 3-Oxohexanoyl-[acp] <=> (3R)-3-Hydroxyhexanoyl-[acyl-carrier protein]. (3R)-3-Hydroxyhexanoyl-[acyl-carrier protein] + NADP+ <=> 3-Oxohexanoyl-[acp] + NADPH + H+ (R04953, EC 1.1.1.100). Catalysed by 3-oxoacyl-[acyl-carrier protein] reductase: fabG.
7) (3R)-3-Hydroxyhexanoyl-[acyl-carrier protein] <=> trans-Hex-2-enoyl-[acp]. (3R)-3-Hydroxyhexanoyl-[acyl-carrier protein] <=> trans-Hex-2-enoyl-[acp] + H2O (R04954, EC 4.2.1.59). Catalysed by 3-hydroxyacyl-[acyl-carrier-protein] dehydratase: fabZ.
8) trans-Hex-2-enoyl-[acp] <=> Hexanoyl-[acp]. Hexanoyl-[acp] + NAD+ <=> trans-Hex-2-enoyl-[acp] + NADH + H+ (R04955, EC 1.3.1.9). Catalysed by enoyl-[acyl-carrier protein] reductase I: NMBM01240355_0346. Alternatively: Hexanoyl-[acp] + NADP+ <=> trans-Hex-2-enoyl-[acp] + NADPH + H+ (R04956, EC 1.3.1.10). Catalysed by enoyl-[acyl-carrier protein] reductase I: NMBM01240355_0346.
9) Hexanoyl-[acp] + Malonyl-[acyl-carrier protein] <=> 3-Oxooctanoyl-[acp]. Hexanoyl-[acp] + Malonyl-[acyl-carrier protein] <=> 3-Oxooctanoyl-[acp] + CO2 + Acyl-carrier protein (R04957, EC 2.3.1.179). Catalysed by 3-oxoacyl-[acyl-carrier-protein] synthase II: fabF, NMBM01240355_1626.
10) 3-Oxooctanoyl-[acp] <=> (3R)-3-Hydroxyoctanoyl-[acyl-carrier protein]. (3R)-3-Hydroxyoctanoyl-[acyl-carrier protein] + NADP+ <=> 3-Oxooctanoyl-[acp] + NADPH + H+ (R04536, EC 1.1.1.100). Catalysed by 3-oxoacyl-[acyl-carrier protein] reductase: fabG.
11) (3R)-3-Hydroxyoctanoyl-[acyl-carrier protein] <=> trans-Oct-2-enoyl-[acp]. (3R)-3-Hydroxyoctanoyl-[acyl-carrier protein] <=> trans-Oct-2-enoyl-[acp] + H2O (R04537, EC 4.2.1.59). Catalysed by 3-hydroxyacyl-[acyl-carrier-protein] dehydratase: fabZ.
12) trans-Oct-2-enoyl-[acp] <=> Octanoyl-[acp]. Octanoyl-[acp] + NAD+ <=> trans-Oct-2-enoyl-[acp] + NADH + H+ (R04958, EC 1.3.1.9). Catalysed by enoyl-[acyl-carrier protein] reductase I: NMBM01240355_0346. Alternatively: Octanoyl-[acp] + NADP+ <=> trans-Oct-2-enoyl-[acp] + NADPH + H+ (R04959, EC 1.3.1.10). Catalysed by enoyl-[acyl-carrier protein] reductase I: NMBM01240355_0346.
13) Octanoyl-[acp] + Malonyl-[acyl-carrier protein] <=> 3-Oxodecanoyl-[acp]. Octanoyl-[acp] + Malonyl-[acyl-carrier protein] <=> 3-Oxodecanoyl-[acp] + CO2 + Acyl-carrier protein (R04960, EC 2.3.1.179). Catalysed by 3-oxoacyl-[acyl-carrier-protein] synthase II: fabF, NMBM01240355_1626.
14) 3-Oxodecanoyl-[acp] <=> (3R)-3-Hydroxydecanoyl-[acyl-carrier protein]. (3R)-3-Hydroxydecanoyl-[acyl-carrier protein] + NADP+ <=> 3-Oxodecanoyl-[acp] + NADPH (R04534, EC 1.1.1.100). Catalysed by 3-oxoacyl-[acyl-carrier protein] reductase: fabG.
15) (3R)-3-Hydroxydecanoyl-[acyl-carrier protein] <=> trans-Dec-2-enoyl-[acp]. (3R)-3-Hydroxydecanoyl-[acyl-carrier protein] <=> trans-Dec-2-enoyl-[acp] + H2O (R04535, EC 4.2.1.59). Catalysed by 3-hydroxyacyl-[acyl-carrier-protein] dehydratase: fabZ.
16) trans-Dec-2-enoyl-[acp] <=> Decanoyl-[acp]. Decanoyl-[acp] + NAD+ <=> trans-Dec-2-enoyl-[acp] + NADH + H+ (R04961, EC 1.3.1.9). Catalysed by enoyl-[acyl-carrier protein] reductase I: NMBM01240355_0346. Alternatively: Decanoyl-[acp] + NADP+ <=> trans-Dec-2-enoyl-[acp] + NADPH + H+ (R04962, EC 1.3.1.10). Catalysed by enoyl-[acyl-carrier protein] reductase I: NMBM01240355_0346.
17) Decanoyl-[acp] + Malonyl-[acyl-carrier protein] <=> 3-Oxododecanoyl-[acp]. Decanoyl-[acp] + Malonyl-[acyl-carrier protein] <=> 3-Oxododecanoyl-[acp] + CO2 + Acyl-carrier protein (R04963, EC 2.3.1.179). Catalysed by 3-oxoacyl-[acyl-carrier-protein] synthase II: fabF, NMBM01240355_1626.
18) 3-Oxododecanoyl-[acp] <=> (3R)-3-Hydroxydodecanoyl-[acyl-carrier protein]. (3R)-3-Hydroxydodecanoyl-[acyl-carrier protein] + NADP+ <=> 3-Oxododecanoyl-[acp] + NADPH + H+ (R04964, EC 1.1.1.100). Catalysed by 3-oxoacyl-[acyl-carrier protein] reductase: fabG.
19) (3R)-3-Hydroxydodecanoyl-[acyl-carrier protein] <=> trans-Dodec-2-enoyl-[acp]. (3R)-3-Hydroxydodecanoyl-[acyl-carrier protein] <=> trans-Dodec-2-enoyl-[acp] + H2O (R04965, EC 4.2.1.59). Catalysed by 3-hydroxyacyl-[acyl-carrier-protein] dehydratase: fabZ.
20) trans-Dodec-2-enoyl-[acp] <=> Dodecanoyl-[acyl-carrier protein]. Dodecanoyl-[acyl-carrier protein] + NAD+ <=> trans-Dodec-2-enoyl-[acp] + NADH + H+ (R04724, EC 1.3.1.9). Catalysed by enoyl-[acyl-carrier protein] reductase I: NMBM01240355_0346. Alternatively: Dodecanoyl-[acyl-carrier protein] + NADP+ <=> trans-Dodec-2-enoyl-[acp] + NADPH + H+ (R04725, EC 1.3.1.10). Catalysed by enoyl-[acyl-carrier protein] reductase I: NMBM01240355_0346.
21) Dodecanoyl-[acyl-carrier protein] + Malonyl-[acyl-carrier protein] <=> 3-Oxotetradecanoyl-[acp]. Dodecanoyl-[acyl-carrier protein] + Malonyl-[acyl-carrier protein] <=> 3-Oxotetradecanoyl-[acp] + CO2 + Acyl-carrier protein (R04726, EC 2.3.1.179). Catalysed by 3-oxoacyl-[acyl-carrier-protein] synthase II: fabF, NMBM01240355_1626.
22) 3-Oxotetradecanoyl-[acp] <=> (3R)-3-Hydroxytetradecanoyl-[acyl-carrier protein]. (3R)-3-Hydroxytetradecanoyl-[acyl-carrier protein] + NADP+ <=> 3-Oxotetradecanoyl-[acp] + NADPH + H+ (R04566, EC 1.1.1.100). Catalysed by 3-oxoacyl-[acyl-carrier protein] reductase: fabG.
23) (3R)-3-Hydroxytetradecanoyl-[acyl-carrier protein] <=> trans-Tetradec-2-enoyl-[acp]. (3R)-3-Hydroxytetradecanoyl-[acyl-carrier protein] <=> trans-Tetradec-2-enoyl-[acp] + H2O (R04568, EC 4.2.1.59). Catalysed by 3-hydroxyacyl-[acyl-carrier-protein] dehydratase: fabZ.
24) trans-Tetradec-2-enoyl-[acp] <=> Tetradecanoyl-[acp]. Tetradecanoyl-[acp] + NAD+ <=> trans-Tetradec-2-enoyl-[acp] + NADH + H+ (R04966, EC 1.3.1.9). Catalysed by enoyl-[acyl-carrier protein] reductase I: NMBM01240355_0346. Alternatively: Tetradecanoyl-[acp] + NADP+ <=> trans-Tetradec-2-enoyl-[acp] + NADPH + H+ (R04967, EC 1.3.1.10). Catalysed by enoyl-[acyl-carrier protein] reductase I: NMBM01240355_0346.
25) Tetradecanoyl-[acp] + Malonyl-[acyl-carrier protein] <=> 3-Oxohexadecanoyl-[acp]. Tetradecanoyl-[acp] + Malonyl-[acyl-carrier protein] <=> 3-Oxohexadecanoyl-[acp] + CO2 + Acyl-carrier protein (R04968, EC 2.3.1.179). Catalysed by 3-oxoacyl-[acyl-carrier-protein] synthase II: fabF, NMBM01240355_1626.
26) 3-Oxohexadecanoyl-[acp] <=> (3R)-3-Hydroxypalmitoyl-[acyl-carrier protein]. (3R)-3-Hydroxypalmitoyl-[acyl-carrier protein] + NADP+ <=> 3-Oxohexadecanoyl-[acp] + NADPH + H+ (R04543, EC 1.1.1.100). Catalysed by 3-oxoacyl-[acyl-carrier protein] reductase: fabG.
27) (3R)-3-Hydroxypalmitoyl-[acyl-carrier protein] <=> trans-Hexadec-2-enoyl-[acp]. (3R)-3-Hydroxypalmitoyl-[acyl-carrier protein] <=> trans-Hexadec-2-enoyl-[acp] + H2O (R04544, EC 4.2.1.59). Catalysed by 3-hydroxyacyl-[acyl-carrier-protein] dehydratase: fabZ.
28) trans-Hexadec-2-enoyl-[acp] <=> Hexadecanoyl-[acp]. Hexadecanoyl-[acp] + NAD+ <=> trans-Hexadec-2-enoyl-[acp] + NADH + H+ (R04969, EC 1.3.1.9). Catalysed by enoyl-[acyl-carrier protein] reductase I: NMBM01240355_0346. Alternatively: Hexadecanoyl-[acp] + NADP+ <=> trans-Hexadec-2-enoyl-[acp] + NADPH + H+ (R04970, EC 1.3.1.10). Catalysed by enoyl-[acyl-carrier protein] reductase I: NMBM01240355_0346.

[Tetrahydrofolate biosynthesis, GTP => THF (module M00126, complete in this genome)]
1) GTP <=> Formamidopyrimidine nucleoside triphosphate. GTP + H2O <=> Formamidopyrimidine nucleoside triphosphate (R00428, EC 3.5.4.16). Catalysed by GTP cyclohydrolase IB: NMBM01240355_0803.
2) Formamidopyrimidine nucleoside triphosphate <=> 2,5-Diaminopyrimidine nucleoside triphosphate. Formamidopyrimidine nucleoside triphosphate + H2O <=> 2,5-Diaminopyrimidine nucleoside triphosphate + Formate (R05046, EC 3.5.4.16). Catalysed by GTP cyclohydrolase IB: NMBM01240355_0803.
3) 2,5-Diaminopyrimidine nucleoside triphosphate <=> 2,5-Diamino-6-(5'-triphosphoryl-3',4'-trihydroxy-2'-oxopentyl)-amino-4-oxopyrimidine (R05048, EC 3.5.4.16). Catalysed by GTP cyclohydrolase IB: NMBM01240355_0803.
4) 2,5-Diamino-6-(5'-triphosphoryl-3',4'-trihydroxy-2'-oxopentyl)-amino-4-oxopyrimidine <=> 7,8-Dihydroneopterin 3'-triphosphate. 7,8-Dihydroneopterin 3'-triphosphate + H2O <=> 2,5-Diamino-6-(5'-triphosphoryl-3',4'-trihydroxy-2'-oxopentyl)-amino-4-oxopyrimidine (R04639, EC 3.5.4.16). Catalysed by GTP cyclohydrolase IB: NMBM01240355_0803.
5) 7,8-Dihydroneopterin 3'-triphosphate <=> Dihydroneopterin phosphate. 7,8-Dihydroneopterin 3'-triphosphate + H2O <=> Dihydroneopterin phosphate + Diphosphate (R04638, EC 3.6.1.67). Catalysed by dihydroneopterin triphosphate diphosphatase: NMBM01240355_0643.
6) Dihydroneopterin phosphate <=> 7,8-Dihydroneopterin. Reaction R04621. No gene is listed for this step.
7) 7,8-Dihydroneopterin <=> 6-(Hydroxymethyl)-7,8-dihydropterin. 7,8-Dihydroneopterin <=> Glycolaldehyde + 6-(Hydroxymethyl)-7,8-dihydropterin (R03504, EC 4.1.2.25). Catalysed by 7,8-dihydroneopterin aldolase/epimerase/oxygenase: folB (NMBM01240355_1033).
8) 6-(Hydroxymethyl)-7,8-dihydropterin <=> 6-Hydroxymethyl-7,8-dihydropterin diphosphate. ATP + 6-(Hydroxymethyl)-7,8-dihydropterin <=> AMP + 6-Hydroxymethyl-7,8-dihydropterin diphosphate (R03503, EC 2.7.6.3). Catalysed by 2-amino-4-hydroxy-6-hydroxymethyldihydropteridine diphosphokinase: folK (NMBM01240355_0749).
9) From the product of step 7: 6-(Hydroxymethyl)-7,8-dihydropterin <=> Dihydropteroate. 6-(Hydroxymethyl)-7,8-dihydropterin + 4-Aminobenzoate <=> Dihydropteroate + H2O (R03066, EC 2.5.1.15). Catalysed by dihydropteroate synthase: folP (NMBM01240355_1618).
10) From the product of step 8: 6-Hydroxymethyl-7,8-dihydropterin diphosphate <=> Dihydropteroate. 6-Hydroxymethyl-7,8-dihydropterin diphosphate + 4-Aminobenzoate <=> Diphosphate + Dihydropteroate (R03067, EC 2.5.1.15). Catalysed by dihydropteroate synthase: folP.
11) Dihydropteroate <=> Dihydrofolate. ATP + Dihydropteroate + L-Glutamate <=> ADP + Orthophosphate + Dihydrofolate (R02237, EC 6.3.2.12, 6.3.2.17). Catalysed by dihydrofolate synthase / folylpolyglutamate synthase: NMBM01240355_0692.
12) Dihydrofolate <=> Tetrahydrofolate. Tetrahydrofolate + NAD+ <=> Dihydrofolate + NADH + H+ (R00936, EC 1.5.1.3). Catalysed by dihydrofolate reductase: NMBM01240355_0319. Alternatively: Tetrahydrofolate + NADP+ <=> Dihydrofolate + NADPH + H+ (R00939, EC 1.5.1.3). Catalysed by dihydrofolate reductase: NMBM01240355_0319.

[Pentose phosphate pathway (Pentose phosphate cycle) (module M00004, complete in this genome)]
1) beta-D-Glucose 6-phosphate <=> D-Glucono-1,5-lactone 6-phosphate. beta-D-Glucose 6-phosphate + NADP+ <=> D-Glucono-1,5-lactone 6-phosphate + NADPH + H+ (R02736, EC 1.1.1.363, 1.1.1.49). Catalysed by glucose-6-phosphate 1-dehydrogenase: zwf (NMBM01240355_1326). Alternatively: beta-D-Glucose 6-phosphate + NAD+ <=> D-Glucono-1,5-lactone 6-phosphate + NADH + H+ (R10907, EC 1.1.1.363). Catalysed by glucose-6-phosphate 1-dehydrogenase: zwf.
2) D-Glucono-1,5-lactone 6-phosphate <=> 6-Phospho-D-gluconate. D-Glucono-1,5-lactone 6-phosphate + H2O <=> 6-Phospho-D-gluconate (R02035, EC 3.1.1.31). Catalysed by 6-phosphogluconolactonase: NMBM01240355_1325.
3) 6-Phospho-D-gluconate <=> D-Ribulose 5-phosphate. 6-Phospho-D-gluconate + NADP+ <=> D-Ribulose 5-phosphate + CO2 + NADPH + H+ (R01528, EC 1.1.1.44). Catalysed by 6-phosphogluconate dehydrogenase: gnd (NMBM01240355_0016). Alternatively: 6-Phospho-D-gluconate + NAD+ <=> D-Ribulose 5-phosphate + CO2 + NADH + H+ (R10221, EC 1.1.1.343). Catalysed by 6-phosphogluconate dehydrogenase: gnd.
4) D-Ribulose 5-phosphate <=> D-Xylulose 5-phosphate (R01529, EC 5.1.3.1). Catalysed by ribulose-phosphate 3-epimerase: rpe (NMBM01240355_1163).
5) From the product of step 3: D-Ribulose 5-phosphate <=> D-Ribose 5-phosphate. D-Ribose 5-phosphate <=> D-Ribulose 5-phosphate (R01056, EC 5.3.1.6). Catalysed by ribose 5-phosphate isomerase A: rpiA (NMBM01240355_1433).
6) D-Ribose 5-phosphate + D-Xylulose 5-phosphate <=> Sedoheptulose 7-phosphate + D-Glyceraldehyde 3-phosphate. Sedoheptulose 7-phosphate + D-Glyceraldehyde 3-phosphate <=> D-Ribose 5-phosphate + D-Xylulose 5-phosphate (R01641, EC 2.2.1.1). Catalysed by transketolase: tkt (NMBM01240355_1387).
7) Sedoheptulose 7-phosphate + D-Glyceraldehyde 3-phosphate <=> D-Erythrose 4-phosphate + D-Fructose 6-phosphate (R08575, EC 2.2.1.2). Catalysed by transaldolase: tal (NMBM01240355_0360).
8) D-Erythrose 4-phosphate + D-Xylulose 5-phosphate <=> D-Fructose 6-phosphate + D-Glyceraldehyde 3-phosphate. D-Fructose 6-phosphate + D-Glyceraldehyde 3-phosphate <=> D-Erythrose 4-phosphate + D-Xylulose 5-phosphate (R01067, EC 2.2.1.1). Catalysed by transketolase: tkt.
9) D-Fructose 6-phosphate <=> alpha-D-Glucose 6-phosphate. alpha-D-Glucose 6-phosphate <=> D-Fructose 6-phosphate (R13199, EC 5.3.1.9). Catalysed by glucose-6-phosphate isomerase: NMBM01240355_0344, NMBM01240355_1322.
10) alpha-D-Glucose 6-phosphate <=> beta-D-Glucose 6-phosphate (R02739, EC 5.3.1.9). Catalysed by glucose-6-phosphate isomerase: NMBM01240355_0344, NMBM01240355_1322.

[Citrate cycle (TCA cycle, Krebs cycle) (module M00009, complete in this genome)]
1) Acetyl-CoA + Oxaloacetate <=> Citrate. Citrate + CoA <=> Acetyl-CoA + H2O + Oxaloacetate (R00351, EC 2.3.3.1, 2.3.3.5). Catalysed by citrate synthase: gltA (NMBM01240355_0951); 2-methylcitrate synthase: NMBM01240355_0439.
2) Citrate <=> Isocitrate. Citrate <=> cis-Aconitate + H2O (R01325, EC 4.2.1.3). Catalysed by aconitate hydratase 2 / 2-methylisocitrate dehydratase: acnB (NMBM01240355_1484). Then: Isocitrate <=> cis-Aconitate + H2O (R01900, EC 4.2.1.3). Catalysed by aconitate hydratase 2 / 2-methylisocitrate dehydratase: acnB. Alternatively: Citrate <=> Isocitrate (R01324, EC 4.2.1.3). Catalysed by aconitate hydratase 2 / 2-methylisocitrate dehydratase: acnB.
3) Isocitrate <=> 2-Oxoglutarate. Isocitrate + NADP+ <=> Oxalosuccinate + NADPH + H+ (R01899, EC 1.1.1.42). Catalysed by isocitrate dehydrogenase: NMBM01240355_0919. Then: Oxalosuccinate <=> 2-Oxoglutarate + CO2 (R00268, EC 1.1.1.42). Catalysed by isocitrate dehydrogenase: NMBM01240355_0919. Alternatively: Isocitrate + NADP+ <=> 2-Oxoglutarate + CO2 + NADPH + H+ (R00267, EC 1.1.1.42). Catalysed by isocitrate dehydrogenase: NMBM01240355_0919.
4) 2-Oxoglutarate + Enzyme N6-(lipoyl)lysine => [Dihydrolipoyllysine-residue succinyltransferase] S-succinyldihydrolipoyllysine. 2-Oxoglutarate + Thiamin diphosphate <=> 3-Carboxy-1-hydroxypropyl-ThPP + CO2 (R00621, EC 1.2.4.2). Catalysed by 2-oxoglutarate dehydrogenase E1 component: sucA (NMBM01240355_0952). Then: 3-Carboxy-1-hydroxypropyl-ThPP + Enzyme N6-(lipoyl)lysine <=> [Dihydrolipoyllysine-residue succinyltransferase] S-succinyldihydrolipoyllysine + Thiamin diphosphate (R03316, EC 1.2.4.2). Catalysed by 2-oxoglutarate dehydrogenase E1 component: sucA. Alternatively: 2-Oxoglutarate + Enzyme N6-(lipoyl)lysine <=> [Dihydrolipoyllysine-residue succinyltransferase] S-succinyldihydrolipoyllysine + CO2 (R01700, EC 1.2.4.2). Catalysed by 2-oxoglutarate dehydrogenase E1 component: sucA.
5) [Dihydrolipoyllysine-residue succinyltransferase] S-succinyldihydrolipoyllysine => Succinyl-CoA + Enzyme N6-(dihydrolipoyl)lysine. Succinyl-CoA + Enzyme N6-(dihydrolipoyl)lysine <=> CoA + [Dihydrolipoyllysine-residue succinyltransferase] S-succinyldihydrolipoyllysine (R02570, EC 2.3.1.61). Catalysed by 2-oxoglutarate dehydrogenase E2 component (dihydrolipoamide succinyltransferase): sucB (NMBM01240355_0953).
6) Enzyme N6-(dihydrolipoyl)lysine <=> Enzyme N6-(lipoyl)lysine. Enzyme N6-(dihydrolipoyl)lysine + NAD+ <=> Enzyme N6-(lipoyl)lysine + NADH + H+ (R07618, EC 1.8.1.4). Catalysed by dihydrolipoyl dehydrogenase: NMBM01240355_0945, NMBM01240355_0954, NMBM01240355_1278.
7) Succinyl-CoA <=> Succinate. ATP + Succinate + CoA <=> ADP + Orthophosphate + Succinyl-CoA (R00405, EC 6.2.1.5). Catalysed by succinyl-CoA synthetase alpha subunit: NMBM01240355_0957; succinyl-CoA synthetase beta subunit: NMBM01240355_0956.
8) Succinate <=> Fumarate. Quinone + Succinate <=> Hydroquinone + Fumarate (R02164, EC 1.3.5.1). Catalysed by succinate dehydrogenase flavoprotein subunit: sdhA (NMBM01240355_0948); succinate dehydrogenase iron-sulfur subunit: NMBM01240355_0949; succinate dehydrogenase cytochrome b subunit: sdhC (NMBM01240355_0946); succinate dehydrogenase membrane anchor subunit: sdhD (NMBM01240355_0947).
9) Fumarate <=> (S)-Malate. (S)-Malate <=> Fumarate + H2O (R01082, EC 4.2.1.2). Catalysed by fumarate hydratase, class I: NMBM01240355_1542; fumarate hydratase, class II: fumC (NMBM01240355_1388).
10) (S)-Malate <=> Oxaloacetate. (S)-Malate + Quinone <=> Oxaloacetate + Hydroquinone (R00361, EC 1.1.5.4). Catalysed by malate dehydrogenase (quinone): mqo (NMBM01240355_2034).

[Valine/isoleucine biosynthesis, pyruvate => valine / 2-oxobutanoate => isoleucine (module M00019, complete in this genome)]
1) Pyruvate <=> (S)-2-Acetolactate. (S)-2-Acetolactate + CO2 <=> 2 Pyruvate (R00226, EC 2.2.1.6). Catalysed by acetolactate synthase I/II/III large subunit: ilvB (NMBM01240355_1489); acetolactate synthase I/III small subunit: ilvN (NMBM01240355_1488).
2) (S)-2-Acetolactate <=> 3-Hydroxy-3-methyl-2-oxobutanoic acid (R05071, EC 1.1.1.86). Catalysed by ketol-acid reductoisomerase: ilvC (NMBM01240355_1486).
3) 3-Hydroxy-3-methyl-2-oxobutanoic acid => (R)-2,3-Dihydroxy-3-methylbutanoate. (R)-2,3-Dihydroxy-3-methylbutanoate + NADP+ <=> 3-Hydroxy-3-methyl-2-oxobutanoic acid + NADPH + H+ (R04440, EC 1.1.1.86). Catalysed by ketol-acid reductoisomerase: ilvC.
  Alternative to steps 2-3: (S)-2-Acetolactate => (R)-2,3-Dihydroxy-3-methylbutanoate. (R)-2,3-Dihydroxy-3-methylbutanoate + NADP+ <=> (S)-2-Acetolactate + NADPH + H+ (R04439, EC 1.1.1.86). Catalysed by ketol-acid reductoisomerase: ilvC.
4) (R)-2,3-Dihydroxy-3-methylbutanoate <=> 3-Methyl-2-oxobutanoic acid. (R)-2,3-Dihydroxy-3-methylbutanoate <=> 3-Methyl-2-oxobutanoic acid + H2O (R04441, EC 4.2.1.9). Catalysed by dihydroxy-acid dehydratase: ilvD (NMBM01240355_1114).
5) 3-Methyl-2-oxobutanoic acid <=> L-Valine. L-Valine + 2-Oxoglutarate <=> 3-Methyl-2-oxobutanoic acid + L-Glutamate (R01214, EC 2.6.1.42). Catalysed by branched-chain amino acid aminotransferase: ilvE (NMBM01240355_0347).
6) New starting compound: 2-Oxobutanoate <=> (S)-2-Aceto-2-hydroxybutanoate. Pyruvate + 2-Oxobutanoate <=> (S)-2-Aceto-2-hydroxybutanoate + CO2 (R08648, EC 2.2.1.6). Catalysed by acetolactate synthase I/II/III large subunit: ilvB; acetolactate synthase I/III small subunit: ilvN.
7) (S)-2-Aceto-2-hydroxybutanoate <=> (R)-3-Hydroxy-3-methyl-2-oxopentanoate (R05069, EC 1.1.1.86). Catalysed by ketol-acid reductoisomerase: ilvC.
8) (R)-3-Hydroxy-3-methyl-2-oxopentanoate => (R)-2,3-Dihydroxy-3-methylpentanoate. (R)-2,3-Dihydroxy-3-methylpentanoate + NADP+ <=> (R)-3-Hydroxy-3-methyl-2-oxopentanoate + NADPH + H+ (R05068, EC 1.1.1.86). Catalysed by ketol-acid reductoisomerase: ilvC.
9) (R)-2,3-Dihydroxy-3-methylpentanoate <=> (S)-3-Methyl-2-oxopentanoic acid. (R)-2,3-Dihydroxy-3-methylpentanoate <=> (S)-3-Methyl-2-oxopentanoic acid + H2O (R05070, EC 4.2.1.9). Catalysed by dihydroxy-acid dehydratase: ilvD.
10) (S)-3-Methyl-2-oxopentanoic acid <=> L-Isoleucine. L-Isoleucine + 2-Oxoglutarate <=> (S)-3-Methyl-2-oxopentanoic acid + L-Glutamate (R02199, EC 2.6.1.42). Catalysed by branched-chain amino acid aminotransferase: ilvE.

[De novo purine biosynthesis, PRPP + glutamine => IMP (module M00048, complete in this genome)]
1) 5-Phospho-alpha-D-ribose 1-diphosphate + L-Glutamine <=> 5-Phosphoribosylamine. 5-Phosphoribosylamine + Diphosphate + L-Glutamate <=> L-Glutamine + 5-Phospho-alpha-D-ribose 1-diphosphate + H2O (R01072, EC 2.4.2.14). Catalysed by amidophosphoribosyltransferase: purF (NMBM01240355_0689).
2) 5-Phosphoribosylamine <=> 5'-Phosphoribosylglycinamide. ATP + 5-Phosphoribosylamine + Glycine <=> ADP + Orthophosphate + 5'-Phosphoribosylglycinamide (R04144, EC 6.3.4.13). Catalysed by phosphoribosylamine---glycine ligase: NMBM01240355_2085.
3) 5'-Phosphoribosylglycinamide <=> 5'-Phosphoribosyl-N-formylglycinamide. 10-Formyltetrahydrofolate + 5'-Phosphoribosylglycinamide <=> Tetrahydrofolate + 5'-Phosphoribosyl-N-formylglycinamide (R04325, EC 2.1.2.2). Catalysed by phosphoribosylglycinamide formyltransferase 1: purN (NMBM01240355_1478).
4) 5'-Phosphoribosyl-N-formylglycinamide <=> 2-(Formamido)-N1-(5'-phosphoribosyl)acetamidine. ATP + 5'-Phosphoribosyl-N-formylglycinamide + L-Glutamine + H2O <=> ADP + Orthophosphate + 2-(Formamido)-N1-(5'-phosphoribosyl)acetamidine + L-Glutamate (R04463, EC 6.3.5.3). Catalysed by phosphoribosylformylglycinamidine synthase: purL (NMBM01240355_1925).
5) 2-(Formamido)-N1-(5'-phosphoribosyl)acetamidine <=> Aminoimidazole ribotide. ATP + 2-(Formamido)-N1-(5'-phosphoribosyl)acetamidine <=> ADP + Orthophosphate + Aminoimidazole ribotide (R04208, EC 6.3.3.1). Catalysed by phosphoribosylformylglycinamidine cyclo-ligase: NMBM01240355_1170.
6) Aminoimidazole ribotide <=> 5-Carboxyamino-1-(5-phospho-D-ribosyl)imidazole. ATP + Aminoimidazole ribotide + HCO3- <=> ADP + Orthophosphate + 5-Carboxyamino-1-(5-phospho-D-ribosyl)imidazole (R07404, EC 6.3.4.18). Catalysed by 5-(carboxyamino)imidazole ribonucleotide synthase: NMBM01240355_1021.
7) 5-Carboxyamino-1-(5-phospho-D-ribosyl)imidazole <=> 1-(5-Phospho-D-ribosyl)-5-amino-4-imidazolecarboxylate (R07405, EC 5.4.99.18). Catalysed by 5-(carboxyamino)imidazole ribonucleotide mutase: NMBM01240355_1368.
8) 1-(5-Phospho-D-ribosyl)-5-amino-4-imidazolecarboxylate <=> 1-(5'-Phosphoribosyl)-5-amino-4-(N-succinocarboxamide)-imidazole. ATP + 1-(5-Phospho-D-ribosyl)-5-amino-4-imidazolecarboxylate + L-Aspartate <=> ADP + Orthophosphate + 1-(5'-Phosphoribosyl)-5-amino-4-(N-succinocarboxamide)-imidazole (R04591, EC 6.3.2.6). Catalysed by phosphoribosylaminoimidazole-succinocarboxamide synthase: purC (NMBM01240355_0759).
9) 1-(5'-Phosphoribosyl)-5-amino-4-(N-succinocarboxamide)-imidazole <=> 1-(5'-Phosphoribosyl)-5-amino-4-imidazolecarboxamide. 1-(5'-Phosphoribosyl)-5-amino-4-(N-succinocarboxamide)-imidazole <=> Fumarate + 1-(5'-Phosphoribosyl)-5-amino-4-imidazolecarboxamide (R04559, EC 4.3.2.2). Catalysed by adenylosuccinate lyase: purB (NMBM01240355_0289).
10) 1-(5'-Phosphoribosyl)-5-amino-4-imidazolecarboxamide <=> 1-(5'-Phosphoribosyl)-5-formamido-4-imidazolecarboxamide. 10-Formyltetrahydrofolate + 1-(5'-Phosphoribosyl)-5-amino-4-imidazolecarboxamide <=> Tetrahydrofolate + 1-(5'-Phosphoribosyl)-5-formamido-4-imidazolecarboxamide (R04560, EC 2.1.2.3). Catalysed by phosphoribosylaminoimidazolecarboxamide formyltransferase / IMP cyclohydrolase: purH (NMBM01240355_0978).
11) 1-(5'-Phosphoribosyl)-5-formamido-4-imidazolecarboxamide <=> IMP. IMP + H2O <=> 1-(5'-Phosphoribosyl)-5-formamido-4-imidazolecarboxamide (R01127, EC 3.5.4.10). Catalysed by phosphoribosylaminoimidazolecarboxamide formyltransferase / IMP cyclohydrolase: purH.

[Histidine biosynthesis, PRPP => histidine (module M00026, complete in this genome)]
1) 5-Phospho-alpha-D-ribose 1-diphosphate <=> 1-(5-Phospho-D-ribosyl)-ATP. 1-(5-Phospho-D-ribosyl)-ATP + Diphosphate <=> ATP + 5-Phospho-alpha-D-ribose 1-diphosphate (R01071, EC 2.4.2.17). Catalysed by ATP phosphoribosyltransferase: hisG (NMBM01240355_1505); ATP phosphoribosyltransferase regulatory subunit: NMBM01240355_0812.
2) 1-(5-Phospho-D-ribosyl)-ATP <=> Phosphoribosyl-AMP. 1-(5-Phospho-D-ribosyl)-ATP + H2O <=> Phosphoribosyl-AMP + Diphosphate (R04035, EC 3.6.1.31). Catalysed by phosphoribosyl-ATP pyrophosphohydrolase: NMBM01240355_0605.
3) Phosphoribosyl-AMP <=> 5-(5-Phospho-D-ribosylaminoformimino)-1-(5-phosphoribosyl)-imidazole-4-carboxamide. Phosphoribosyl-AMP + H2O <=> 5-(5-Phospho-D-ribosylaminoformimino)-1-(5-phosphoribosyl)-imidazole-4-carboxamide (R04037, EC 3.5.4.19). Catalysed by phosphoribosyl-AMP cyclohydrolase: NMBM01240355_0629.
4) 5-(5-Phospho-D-ribosylaminoformimino)-1-(5-phosphoribosyl)-imidazole-4-carboxamide <=> N-(5'-Phospho-D-1'-ribulosylformimino)-5-amino-1-(5''-phospho-D-ribosyl)-4-imidazolecarboxamide (R04640, EC 5.3.1.16). Catalysed by phosphoribosylformimino-5-aminoimidazole carboxamide ribotide isomerase: hisA (NMBM01240355_0631).
5) N-(5'-Phospho-D-1'-ribulosylformimino)-5-amino-1-(5''-phospho-D-ribosyl)-4-imidazolecarboxamide <=> D-erythro-1-(Imidazol-4-yl)glycerol 3-phosphate. N-(5'-Phospho-D-1'-ribulosylformimino)-5-amino-1-(5''-phospho-D-ribosyl)-4-imidazolecarboxamide + L-Glutamine <=> D-erythro-1-(Imidazol-4-yl)glycerol 3-phosphate + 1-(5'-Phosphoribosyl)-5-amino-4-imidazolecarboxamide + L-Glutamate (R04558, EC 4.3.2.10). Catalysed by imidazole glycerol-phosphate synthase subunit HisF: NMBM01240355_0630; imidazole glycerol-phosphate synthase subunit HisH: hisH (NMBM01240355_0632).
6) D-erythro-1-(Imidazol-4-yl)glycerol 3-phosphate <=> 3-(Imidazol-4-yl)-2-oxopropyl phosphate. D-erythro-1-(Imidazol-4-yl)glycerol 3-phosphate <=> 3-(Imidazol-4-yl)-2-oxopropyl phosphate + H2O (R03457, EC 4.2.1.19). Catalysed by imidazoleglycerol-phosphate dehydratase: NMBM01240355_1509.
7) 3-(Imidazol-4-yl)-2-oxopropyl phosphate <=> L-Histidinol phosphate. L-Histidinol phosphate + 2-Oxoglutarate <=> 3-(Imidazol-4-yl)-2-oxopropyl phosphate + L-Glutamate (R03243, EC 2.6.1.9). Catalysed by histidinol-phosphate aminotransferase: hisC (NMBM01240355_1508).
8) L-Histidinol phosphate <=> L-Histidinol. L-Histidinol phosphate + H2O <=> L-Histidinol + Orthophosphate (R03013, EC 3.1.3.15). Catalysed by histidinol-phosphatase: NMBM01240355_1047.
9) L-Histidinol <=> L-Histidinal. L-Histidinol + NAD+ <=> L-Histidinal + NADH + H+ (R03012, EC 1.1.1.23). Catalysed by histidinol dehydrogenase: NMBM01240355_1507.
10) L-Histidinal <=> L-Histidine. L-Histidinal + H2O + NAD+ <=> L-Histidine + NADH + H+ (R01163, EC 1.1.1.23). Catalysed by histidinol dehydrogenase: NMBM01240355_1507.

[Lysine biosynthesis, succinyl-DAP pathway, aspartate => lysine (module M00016, complete in this genome)]
1) L-Aspartate <=> 4-Phospho-L-aspartate. ATP + L-Aspartate <=> ADP + 4-Phospho-L-aspartate (R00480, EC 2.7.2.4). Catalysed by aspartate kinase: NMBM01240355_1423.
2) 4-Phospho-L-aspartate <=> L-Aspartate 4-semialdehyde. L-Aspartate 4-semialdehyde + Orthophosphate + NADP+ <=> 4-Phospho-L-aspartate + NADPH + H+ (R02291, EC 1.2.1.11). Catalysed by aspartate-semialdehyde dehydrogenase: asd (NMBM01240355_2015).
